# beta-Lactam resistance - Sporosarcina sp. P37
KEGG pathway spop01501
Organism: Sporosarcina sp. P37 (Prokaryotes > Bacteria > Bacilli > Sporosarcina)
The steps and any description are KEGG's general ones. This genome's genes are matched to them by orthology.
Class: Human Diseases > Drug resistance: antimicrobial

The beta-lactam antibiotics are the most widely used group of antibiotics, which exert their effect by interfering with the structural crosslinking of peptidoglycans in bacterial cell walls. Over the past decades, a rapid increase in the number of beta-lactam-resistant clinical isolates is observed. Bacterial resistance to beta-lactam antibiotics can be achieved by any of the following strategies: producing inactivating enzymes called beta-lactamases, altering the beta-lactam targets of penicillin-binding proteins (PBPs), reducing transport of beta-lactams into the periplasmic space via changes in porins, and using the mechanisms for exclusion of beta-lactams by way of efflux pumps. Resistance may result from intrinsic properties of organisms, through gene mutations, and through plasmid- and transposon-specified genes.

Interactions and regulation (reference wiring, genes placed by orthology):
  Key: -> activation, -| inhibition, => induced expression, =| repressed expression, --- binding, -+- dissociation, ..> indirect effect, -/- lost interaction, ... state change.
  beta-Lactam antibiotics -| SporoP37_15610 [mrcA]; SporoP37_03130 [pbp1b]; SporoP37_04980 [pbp2A]; SporoP37_07790 [abcA]
  beta-Lactam antibiotics -> SporoP37_06795 [oppA] group (SporoP37_06795 [oppA], SporoP37_06790 [oppB], SporoP37_06785 [oppC], SporoP37_06780 [oppD], SporoP37_06775 [oppF]) (indirect effect)
  SporoP37_06795 [oppA] group -> SporoP37_06270 [nagZ] (indirect effect)

Genes:
  SporoP37_06270: beta-N-acetylhexosaminidase [K01207; EC 3.2.1.52]
  SporoP37_06795: peptide ABC transporter substrate-binding protein [K15580]
  SporoP37_06790: peptide ABC transporter permease [K15581]
  SporoP37_06785: peptide ABC transporter permease [K15582]
  SporoP37_06780: peptide ABC transporter ATP-binding protein [K15583]
  SporoP37_06775: peptide ABC transporter ATP-binding protein [K10823]
  SporoP37_07790: multidrug ABC transporter permease [K18104; EC 7.6.2.2]
  SporoP37_15610: hypothetical protein [K05366; EC 2.4.99.28, 3.4.16.4]
  SporoP37_03130: peptidoglycan glycosyltransferase [K03693]
  SporoP37_04980: penicillin-binding protein [K12555; EC 2.4.99.28, 3.4.16.4]
